Amino sugar and nucleotide sugar metabolism in Ehrlichia chaffeensis str. Liberty
Subsystem of 1249653.3 (emmamglass/PATHGENN), a genome-scale metabolic model of Ehrlichia chaffeensis str. Liberty. It holds 4 reactions and 2 genes.
The model file names no subsystems; reactions are grouped by the subsystem or pathway that their identifiers have in BiGG, VMH, KEGG or MetaCyc, so a group may be only a fragment of its pathway.
The model names genes by KEGG entries, such as bph:Bphy_4909. These are probably homologs, not this organism's own genes.

reaction | equation | compartment | EC | gene rule | PMID
CDP-4-dehydro-3,6-dideoxy-D-glucose:NAD+ 3-oxydoreductase | CDP-4-dehydro-3,6-dideoxy-D-glucose + H2O + NAD <-> CDP-4-dehydro-6-deoxy-D-glucose + NADH + H+ | cytosol | 1.17.1.1 | bph:Bphy_4909 | -
CDP-4-dehydro-3,6-dideoxy-D-glucose:NADP+ 3-oxydoreductase | H2O + NADP + CDP-4-dehydro-3,6-dideoxy-D-glucose <-> NADPH + H+ + CDP-4-dehydro-6-deoxy-D-glucose | cytosol | 1.17.1.1 | bph:Bphy_4909 | -
Glucosamine-1-Phosphate N-Acetyltransferase | D-Glucosamine1-phosphate + Acetyl-CoA -> CoA + H+ + N-Acetyl-D-glucosamine1-phosphate | cytosol | 2.3.1.157 | cle:Clole_1100 | -
Udp-N-Acetylglucosamine Diphosphorylase | N-Acetyl-D-glucosamine1-phosphate + UTP <-> UDP-N-acetylglucosamine + PPi | cytosol | 2.7.7.23 | cle:Clole_1100 | -